A KEGG organism pathway
Organism: Azospira restricta (Prokaryotes > Bacteria > Betaproteobacteria > Azospira) (part 1 of 7)
Derived from the reference map by orthology, which does not show that the pathway is active here.

[Reaction sequence 1]
(1) Acetyl-[acyl-carrier protein] + Malonyl-[acyl-carrier protein] <=> Acetoacetyl-[acp]. Acetyl-[acyl-carrier protein] + Malonyl-[acyl-carrier protein] <=> Acetoacetyl-[acp] + CO2 + Acyl-carrier protein (R04355, EC 2.3.1.179, 2.3.1.41). Catalysed by 3-oxoacyl-[acyl-carrier-protein] synthase I: IWH25_05200; 3-oxoacyl-[acyl-carrier-protein] synthase II: IWH25_05255, fabF (IWH25_13675).
(2) Acetoacetyl-[acp] <=> (3R)-3-Hydroxybutanoyl-[acyl-carrier protein]. (3R)-3-Hydroxybutanoyl-[acyl-carrier protein] + NADP+ <=> Acetoacetyl-[acp] + NADPH + H+ (R04533, EC 1.1.1.100). Catalysed by 3-oxoacyl-[acyl-carrier protein] reductase: IWH25_01505, fabG (IWH25_05185), fabG (IWH25_13685).
(3) (3R)-3-Hydroxybutanoyl-[acyl-carrier protein] <=> But-2-enoyl-[acyl-carrier protein]. (3R)-3-Hydroxybutanoyl-[acyl-carrier protein] <=> But-2-enoyl-[acyl-carrier protein] + H2O (R04428, EC 4.2.1.59). Catalysed by 3-hydroxyacyl-[acyl-carrier-protein] dehydratase: IWH25_05235, fabZ (IWH25_13170).
(4) But-2-enoyl-[acyl-carrier protein] <=> Butyryl-[acp]. Butyryl-[acp] + NAD+ <=> But-2-enoyl-[acyl-carrier protein] + NADH + H+ (R04429, EC 1.3.1.9). Catalysed by enoyl-[acyl-carrier protein] reductase I: fabI (IWH25_03100), fabI (IWH25_14180). Alternatively: Butyryl-[acp] + NADP+ <=> But-2-enoyl-[acyl-carrier protein] + NADPH + H+ (R04430, EC 1.3.1.10). Catalysed by enoyl-[acyl-carrier protein] reductase I: fabI.
(5) Butyryl-[acp] + Malonyl-[acyl-carrier protein] <=> 3-Oxohexanoyl-[acp]. Butyryl-[acp] + Malonyl-[acyl-carrier protein] <=> 3-Oxohexanoyl-[acp] + CO2 + Acyl-carrier protein (R04952, EC 2.3.1.179, 2.3.1.41). Catalysed by 3-oxoacyl-[acyl-carrier-protein] synthase I: IWH25_05200; 3-oxoacyl-[acyl-carrier-protein] synthase II: IWH25_05255, fabF.
(6) 3-Oxohexanoyl-[acp] <=> (3R)-3-Hydroxyhexanoyl-[acyl-carrier protein]. (3R)-3-Hydroxyhexanoyl-[acyl-carrier protein] + NADP+ <=> 3-Oxohexanoyl-[acp] + NADPH + H+ (R04953, EC 1.1.1.100). Catalysed by 3-oxoacyl-[acyl-carrier protein] reductase: IWH25_01505, fabG.
(7) (3R)-3-Hydroxyhexanoyl-[acyl-carrier protein] <=> trans-Hex-2-enoyl-[acp]. (3R)-3-Hydroxyhexanoyl-[acyl-carrier protein] <=> trans-Hex-2-enoyl-[acp] + H2O (R04954, EC 4.2.1.59). Catalysed by 3-hydroxyacyl-[acyl-carrier-protein] dehydratase: IWH25_05235, fabZ.
(8) trans-Hex-2-enoyl-[acp] <=> Hexanoyl-[acp]. Hexanoyl-[acp] + NAD+ <=> trans-Hex-2-enoyl-[acp] + NADH + H+ (R04955, EC 1.3.1.9). Catalysed by enoyl-[acyl-carrier protein] reductase I: fabI. Alternatively: Hexanoyl-[acp] + NADP+ <=> trans-Hex-2-enoyl-[acp] + NADPH + H+ (R04956, EC 1.3.1.10). Catalysed by enoyl-[acyl-carrier protein] reductase I: fabI.
(9) Hexanoyl-[acp] + Malonyl-[acyl-carrier protein] <=> 3-Oxooctanoyl-[acp]. Hexanoyl-[acp] + Malonyl-[acyl-carrier protein] <=> 3-Oxooctanoyl-[acp] + CO2 + Acyl-carrier protein (R04957, EC 2.3.1.179, 2.3.1.41). Catalysed by 3-oxoacyl-[acyl-carrier-protein] synthase I: IWH25_05200; 3-oxoacyl-[acyl-carrier-protein] synthase II: IWH25_05255, fabF.
(10) 3-Oxooctanoyl-[acp] <=> (3R)-3-Hydroxyoctanoyl-[acyl-carrier protein]. (3R)-3-Hydroxyoctanoyl-[acyl-carrier protein] + NADP+ <=> 3-Oxooctanoyl-[acp] + NADPH + H+ (R04536, EC 1.1.1.100). Catalysed by 3-oxoacyl-[acyl-carrier protein] reductase: IWH25_01505, fabG.
(11) (3R)-3-Hydroxyoctanoyl-[acyl-carrier protein] <=> trans-Oct-2-enoyl-[acp]. (3R)-3-Hydroxyoctanoyl-[acyl-carrier protein] <=> trans-Oct-2-enoyl-[acp] + H2O (R04537, EC 4.2.1.59). Catalysed by 3-hydroxyacyl-[acyl-carrier-protein] dehydratase: IWH25_05235, fabZ.
(12) trans-Oct-2-enoyl-[acp] <=> Octanoyl-[acp]. Octanoyl-[acp] + NAD+ <=> trans-Oct-2-enoyl-[acp] + NADH + H+ (R04958, EC 1.3.1.9). Catalysed by enoyl-[acyl-carrier protein] reductase I: fabI. Alternatively: Octanoyl-[acp] + NADP+ <=> trans-Oct-2-enoyl-[acp] + NADPH + H+ (R04959, EC 1.3.1.10). Catalysed by enoyl-[acyl-carrier protein] reductase I: fabI.
(13) Octanoyl-[acp] + Malonyl-[acyl-carrier protein] <=> 3-Oxodecanoyl-[acp]. Octanoyl-[acp] + Malonyl-[acyl-carrier protein] <=> 3-Oxodecanoyl-[acp] + CO2 + Acyl-carrier protein (R04960, EC 2.3.1.179, 2.3.1.41). Catalysed by 3-oxoacyl-[acyl-carrier-protein] synthase I: IWH25_05200; 3-oxoacyl-[acyl-carrier-protein] synthase II: IWH25_05255, fabF.
(14) 3-Oxodecanoyl-[acp] <=> (3R)-3-Hydroxydecanoyl-[acyl-carrier protein]. (3R)-3-Hydroxydecanoyl-[acyl-carrier protein] + NADP+ <=> 3-Oxodecanoyl-[acp] + NADPH (R04534, EC 1.1.1.100). Catalysed by 3-oxoacyl-[acyl-carrier protein] reductase: IWH25_01505, fabG.
(15) (3R)-3-Hydroxydecanoyl-[acyl-carrier protein] <=> trans-Dec-2-enoyl-[acp]. (3R)-3-Hydroxydecanoyl-[acyl-carrier protein] <=> trans-Dec-2-enoyl-[acp] + H2O (R04535, EC 4.2.1.59). Catalysed by 3-hydroxyacyl-[acyl-carrier-protein] dehydratase: IWH25_05235, fabZ.
(16) trans-Dec-2-enoyl-[acp] <=> Decanoyl-[acp]. Decanoyl-[acp] + NAD+ <=> trans-Dec-2-enoyl-[acp] + NADH + H+ (R04961, EC 1.3.1.9). Catalysed by enoyl-[acyl-carrier protein] reductase I: fabI. Alternatively: Decanoyl-[acp] + NADP+ <=> trans-Dec-2-enoyl-[acp] + NADPH + H+ (R04962, EC 1.3.1.10). Catalysed by enoyl-[acyl-carrier protein] reductase I: fabI.
(17) Decanoyl-[acp] + Malonyl-[acyl-carrier protein] <=> 3-Oxododecanoyl-[acp]. Decanoyl-[acp] + Malonyl-[acyl-carrier protein] <=> 3-Oxododecanoyl-[acp] + CO2 + Acyl-carrier protein (R04963, EC 2.3.1.179, 2.3.1.41). Catalysed by 3-oxoacyl-[acyl-carrier-protein] synthase I: IWH25_05200; 3-oxoacyl-[acyl-carrier-protein] synthase II: IWH25_05255, fabF.
(18) 3-Oxododecanoyl-[acp] <=> (3R)-3-Hydroxydodecanoyl-[acyl-carrier protein]. (3R)-3-Hydroxydodecanoyl-[acyl-carrier protein] + NADP+ <=> 3-Oxododecanoyl-[acp] + NADPH + H+ (R04964, EC 1.1.1.100). Catalysed by 3-oxoacyl-[acyl-carrier protein] reductase: IWH25_01505, fabG.
(19) (3R)-3-Hydroxydodecanoyl-[acyl-carrier protein] <=> trans-Dodec-2-enoyl-[acp]. (3R)-3-Hydroxydodecanoyl-[acyl-carrier protein] <=> trans-Dodec-2-enoyl-[acp] + H2O (R04965, EC 4.2.1.59). Catalysed by 3-hydroxyacyl-[acyl-carrier-protein] dehydratase: IWH25_05235, fabZ.
(20) trans-Dodec-2-enoyl-[acp] <=> Dodecanoyl-[acyl-carrier protein]. Dodecanoyl-[acyl-carrier protein] + NAD+ <=> trans-Dodec-2-enoyl-[acp] + NADH + H+ (R04724, EC 1.3.1.9). Catalysed by enoyl-[acyl-carrier protein] reductase I: fabI. Alternatively: Dodecanoyl-[acyl-carrier protein] + NADP+ <=> trans-Dodec-2-enoyl-[acp] + NADPH + H+ (R04725, EC 1.3.1.10). Catalysed by enoyl-[acyl-carrier protein] reductase I: fabI.
(21) Dodecanoyl-[acyl-carrier protein] + Malonyl-[acyl-carrier protein] <=> 3-Oxotetradecanoyl-[acp]. Dodecanoyl-[acyl-carrier protein] + Malonyl-[acyl-carrier protein] <=> 3-Oxotetradecanoyl-[acp] + CO2 + Acyl-carrier protein (R04726, EC 2.3.1.179, 2.3.1.41). Catalysed by 3-oxoacyl-[acyl-carrier-protein] synthase I: IWH25_05200; 3-oxoacyl-[acyl-carrier-protein] synthase II: IWH25_05255, fabF.
(22) 3-Oxotetradecanoyl-[acp] <=> (3R)-3-Hydroxytetradecanoyl-[acyl-carrier protein]. (3R)-3-Hydroxytetradecanoyl-[acyl-carrier protein] + NADP+ <=> 3-Oxotetradecanoyl-[acp] + NADPH + H+ (R04566, EC 1.1.1.100). Catalysed by 3-oxoacyl-[acyl-carrier protein] reductase: IWH25_01505, fabG.
(23) (3R)-3-Hydroxytetradecanoyl-[acyl-carrier protein] <=> trans-Tetradec-2-enoyl-[acp]. (3R)-3-Hydroxytetradecanoyl-[acyl-carrier protein] <=> trans-Tetradec-2-enoyl-[acp] + H2O (R04568, EC 4.2.1.59). Catalysed by 3-hydroxyacyl-[acyl-carrier-protein] dehydratase: IWH25_05235, fabZ.
(24) trans-Tetradec-2-enoyl-[acp] <=> Tetradecanoyl-[acp]. Tetradecanoyl-[acp] + NAD+ <=> trans-Tetradec-2-enoyl-[acp] + NADH + H+ (R04966, EC 1.3.1.9). Catalysed by enoyl-[acyl-carrier protein] reductase I: fabI. Alternatively: Tetradecanoyl-[acp] + NADP+ <=> trans-Tetradec-2-enoyl-[acp] + NADPH + H+ (R04967, EC 1.3.1.10). Catalysed by enoyl-[acyl-carrier protein] reductase I: fabI.
(25) Tetradecanoyl-[acp] + Malonyl-[acyl-carrier protein] <=> 3-Oxohexadecanoyl-[acp]. Tetradecanoyl-[acp] + Malonyl-[acyl-carrier protein] <=> 3-Oxohexadecanoyl-[acp] + CO2 + Acyl-carrier protein (R04968, EC 2.3.1.179, 2.3.1.41). Catalysed by 3-oxoacyl-[acyl-carrier-protein] synthase I: IWH25_05200; 3-oxoacyl-[acyl-carrier-protein] synthase II: IWH25_05255, fabF.
(26) 3-Oxohexadecanoyl-[acp] <=> (3R)-3-Hydroxypalmitoyl-[acyl-carrier protein]. (3R)-3-Hydroxypalmitoyl-[acyl-carrier protein] + NADP+ <=> 3-Oxohexadecanoyl-[acp] + NADPH + H+ (R04543, EC 1.1.1.100). Catalysed by 3-oxoacyl-[acyl-carrier protein] reductase: IWH25_01505, fabG.
(27) (3R)-3-Hydroxypalmitoyl-[acyl-carrier protein] <=> trans-Hexadec-2-enoyl-[acp]. (3R)-3-Hydroxypalmitoyl-[acyl-carrier protein] <=> trans-Hexadec-2-enoyl-[acp] + H2O (R04544, EC 4.2.1.59). Catalysed by 3-hydroxyacyl-[acyl-carrier-protein] dehydratase: IWH25_05235, fabZ.
(28) trans-Hexadec-2-enoyl-[acp] <=> Hexadecanoyl-[acp]. Hexadecanoyl-[acp] + NAD+ <=> trans-Hexadec-2-enoyl-[acp] + NADH + H+ (R04969, EC 1.3.1.9). Catalysed by enoyl-[acyl-carrier protein] reductase I: fabI. Alternatively: Hexadecanoyl-[acp] + NADP+ <=> trans-Hexadec-2-enoyl-[acp] + NADPH + H+ (R04970, EC 1.3.1.10). Catalysed by enoyl-[acyl-carrier protein] reductase I: fabI.

[Reaction sequence 2]
(1) Palmitoyl-CoA <=> trans-Hexadec-2-enoyl-CoA. Palmitoyl-CoA + FAD <=> trans-Hexadec-2-enoyl-CoA + FADH2 (R01279, EC 1.3.99.-). Catalysed by acyl-CoA dehydrogenase: IWH25_06200.
(2) trans-Hexadec-2-enoyl-CoA <=> (S)-3-Hydroxyhexadecanoyl-CoA. (S)-3-Hydroxyhexadecanoyl-CoA <=> trans-Hexadec-2-enoyl-CoA + H2O (R04738, EC 4.2.1.17). Catalysed by enoyl-CoA hydratase: IWH25_13395; 3-hydroxyacyl-CoA dehydrogenase / enoyl-CoA hydratase / 3-hydroxybutyryl-CoA epimerase: IWH25_06215.
(3) (S)-3-Hydroxyhexadecanoyl-CoA <=> 3-Oxopalmitoyl-CoA. (S)-3-Hydroxyhexadecanoyl-CoA + NAD+ <=> 3-Oxopalmitoyl-CoA + NADH + H+ (R04737, EC 1.1.1.35). Catalysed by 3-hydroxyacyl-CoA dehydrogenase / enoyl-CoA hydratase / 3-hydroxybutyryl-CoA epimerase: IWH25_06215; 3-hydroxyacyl-CoA dehydrogenase: IWH25_06230.
(4) 3-Oxopalmitoyl-CoA <=> Tetradecanoyl-CoA + Acetyl-CoA. Tetradecanoyl-CoA + Acetyl-CoA <=> CoA + 3-Oxopalmitoyl-CoA (R03991, EC 2.3.1.16). Catalysed by acetyl-CoA acyltransferase: IWH25_06235.
(5) Tetradecanoyl-CoA <=> trans-Tetradec-2-enoyl-CoA. Tetradecanoyl-CoA + FAD <=> trans-Tetradec-2-enoyl-CoA + FADH2 (R03990, EC 1.3.99.-). Catalysed by acyl-CoA dehydrogenase: IWH25_06200.
(6) trans-Tetradec-2-enoyl-CoA <=> (S)-3-Hydroxytetradecanoyl-CoA. (S)-3-Hydroxytetradecanoyl-CoA <=> trans-Tetradec-2-enoyl-CoA + H2O (R04740, EC 4.2.1.17). Catalysed by enoyl-CoA hydratase: IWH25_13395; 3-hydroxyacyl-CoA dehydrogenase / enoyl-CoA hydratase / 3-hydroxybutyryl-CoA epimerase: IWH25_06215.
(7) (S)-3-Hydroxytetradecanoyl-CoA <=> 3-Oxotetradecanoyl-CoA. (S)-3-Hydroxytetradecanoyl-CoA + NAD+ <=> 3-Oxotetradecanoyl-CoA + NADH (R04739, EC 1.1.1.35). Catalysed by 3-hydroxyacyl-CoA dehydrogenase / enoyl-CoA hydratase / 3-hydroxybutyryl-CoA epimerase: IWH25_06215; 3-hydroxyacyl-CoA dehydrogenase: IWH25_06230.
(8) 3-Oxotetradecanoyl-CoA <=> Lauroyl-CoA + Acetyl-CoA. Lauroyl-CoA + Acetyl-CoA <=> CoA + 3-Oxotetradecanoyl-CoA (R03858, EC 2.3.1.16). Catalysed by acetyl-CoA acyltransferase: IWH25_06235.
(9) Lauroyl-CoA <=> 2-trans-Dodecenoyl-CoA. Lauroyl-CoA + FAD <=> 2-trans-Dodecenoyl-CoA + FADH2 (R03857, EC 1.3.99.-). Catalysed by acyl-CoA dehydrogenase: IWH25_06200.
(10) 2-trans-Dodecenoyl-CoA <=> (S)-3-Hydroxydodecanoyl-CoA. (S)-3-Hydroxydodecanoyl-CoA <=> 2-trans-Dodecenoyl-CoA + H2O (R04170, EC 4.2.1.17). Catalysed by enoyl-CoA hydratase: IWH25_13395; 3-hydroxyacyl-CoA dehydrogenase / enoyl-CoA hydratase / 3-hydroxybutyryl-CoA epimerase: IWH25_06215.
(11) (S)-3-Hydroxydodecanoyl-CoA <=> 3-Oxododecanoyl-CoA. (S)-3-Hydroxydodecanoyl-CoA + NAD+ <=> 3-Oxododecanoyl-CoA + NADH + H+ (R04741, EC 1.1.1.35). Catalysed by 3-hydroxyacyl-CoA dehydrogenase / enoyl-CoA hydratase / 3-hydroxybutyryl-CoA epimerase: IWH25_06215; 3-hydroxyacyl-CoA dehydrogenase: IWH25_06230.
(12) 3-Oxododecanoyl-CoA <=> Decanoyl-CoA + Acetyl-CoA. Decanoyl-CoA + Acetyl-CoA <=> CoA + 3-Oxododecanoyl-CoA (R04742, EC 2.3.1.16). Catalysed by acetyl-CoA acyltransferase: IWH25_06235.
(13) Decanoyl-CoA <=> trans-Dec-2-enoyl-CoA. Decanoyl-CoA + FAD <=> trans-Dec-2-enoyl-CoA + FADH2 (R04754, EC 1.3.99.-). Catalysed by acyl-CoA dehydrogenase: IWH25_06200.
(14) trans-Dec-2-enoyl-CoA <=> (S)-Hydroxydecanoyl-CoA. (S)-Hydroxydecanoyl-CoA <=> trans-Dec-2-enoyl-CoA + H2O (R04744, EC 4.2.1.17). Catalysed by enoyl-CoA hydratase: IWH25_13395; 3-hydroxyacyl-CoA dehydrogenase / enoyl-CoA hydratase / 3-hydroxybutyryl-CoA epimerase: IWH25_06215.
(15) (S)-Hydroxydecanoyl-CoA <=> 3-Oxodecanoyl-CoA. (S)-Hydroxydecanoyl-CoA + NAD+ <=> 3-Oxodecanoyl-CoA + NADH + H+ (R04743, EC 1.1.1.35). Catalysed by 3-hydroxyacyl-CoA dehydrogenase: IWH25_06230.
(16) 3-Oxodecanoyl-CoA <=> Octanoyl-CoA + Acetyl-CoA. Octanoyl-CoA + Acetyl-CoA <=> CoA + 3-Oxodecanoyl-CoA (R03778, EC 2.3.1.16). Catalysed by acetyl-CoA acyltransferase: IWH25_06235.
(17) Octanoyl-CoA <=> trans-Oct-2-enoyl-CoA. Octanoyl-CoA + FAD <=> trans-Oct-2-enoyl-CoA + FADH2 (R03777, EC 1.3.99.-). Catalysed by acyl-CoA dehydrogenase: IWH25_06200.
(18) trans-Oct-2-enoyl-CoA <=> (S)-3-Hydroxyoctanoyl-CoA. (S)-3-Hydroxyoctanoyl-CoA <=> trans-Oct-2-enoyl-CoA + H2O (R04746, EC 4.2.1.17). Catalysed by enoyl-CoA hydratase: IWH25_13395; 3-hydroxyacyl-CoA dehydrogenase / enoyl-CoA hydratase / 3-hydroxybutyryl-CoA epimerase: IWH25_06215.
(19) (S)-3-Hydroxyoctanoyl-CoA <=> 3-Oxooctanoyl-CoA. (S)-3-Hydroxyoctanoyl-CoA + NAD+ <=> 3-Oxooctanoyl-CoA + NADH + H+ (R04745, EC 1.1.1.35). Catalysed by 3-hydroxyacyl-CoA dehydrogenase / enoyl-CoA hydratase / 3-hydroxybutyryl-CoA epimerase: IWH25_06215; 3-hydroxyacyl-CoA dehydrogenase: IWH25_06230.
(20) 3-Oxooctanoyl-CoA <=> Hexanoyl-CoA + Acetyl-CoA. Hexanoyl-CoA + Acetyl-CoA <=> CoA + 3-Oxooctanoyl-CoA (R04747, EC 2.3.1.16). Catalysed by acetyl-CoA acyltransferase: IWH25_06235.
(21) Hexanoyl-CoA <=> trans-Hex-2-enoyl-CoA. Hexanoyl-CoA + FAD <=> trans-Hex-2-enoyl-CoA + FADH2 (R04751, EC 1.3.8.1, 1.3.99.-). Catalysed by butyryl-CoA dehydrogenase: IWH25_03950; acyl-CoA dehydrogenase: IWH25_06200.
(22) trans-Hex-2-enoyl-CoA <=> (S)-Hydroxyhexanoyl-CoA. (S)-Hydroxyhexanoyl-CoA <=> trans-Hex-2-enoyl-CoA + H2O (R04749, EC 4.2.1.17). Catalysed by enoyl-CoA hydratase: IWH25_13395; 3-hydroxyacyl-CoA dehydrogenase / enoyl-CoA hydratase / 3-hydroxybutyryl-CoA epimerase: IWH25_06215.
(23) (S)-Hydroxyhexanoyl-CoA <=> 3-Oxohexanoyl-CoA. (S)-Hydroxyhexanoyl-CoA + NAD+ <=> 3-Oxohexanoyl-CoA + NADH + H+ (R04748, EC 1.1.1.35). Catalysed by 3-hydroxyacyl-CoA dehydrogenase / enoyl-CoA hydratase / 3-hydroxybutyryl-CoA epimerase: IWH25_06215; 3-hydroxyacyl-CoA dehydrogenase: IWH25_06230.
(24) 3-Oxohexanoyl-CoA <=> Butanoyl-CoA + Acetyl-CoA. Acetyl-CoA + Butanoyl-CoA <=> CoA + 3-Oxohexanoyl-CoA (R01177, EC 2.3.1.16, 2.3.1.9). Catalysed by acetyl-CoA C-acetyltransferase: IWH25_03940, IWH25_06205, IWH25_08875; acetyl-CoA acyltransferase: IWH25_06235.
(25) Butanoyl-CoA <=> Crotonoyl-CoA. Butanoyl-CoA + FAD <=> FADH2 + Crotonoyl-CoA (R01175, EC 1.3.8.1, 1.3.99.-). Catalysed by butyryl-CoA dehydrogenase: IWH25_03950; acyl-CoA dehydrogenase: IWH25_06200.
(26) Crotonoyl-CoA <=> (S)-3-Hydroxybutanoyl-CoA. (S)-3-Hydroxybutanoyl-CoA <=> Crotonoyl-CoA + H2O (R03026, EC 4.2.1.17). Catalysed by enoyl-CoA hydratase: IWH25_13395; 3-hydroxyacyl-CoA dehydrogenase / enoyl-CoA hydratase / 3-hydroxybutyryl-CoA epimerase: IWH25_06215.
(27) (S)-3-Hydroxybutanoyl-CoA <=> Acetoacetyl-CoA. (S)-3-Hydroxybutanoyl-CoA + NAD+ <=> Acetoacetyl-CoA + NADH + H+ (R01975, EC 1.1.1.35). Catalysed by 3-hydroxyacyl-CoA dehydrogenase / enoyl-CoA hydratase / 3-hydroxybutyryl-CoA epimerase: IWH25_06215; 3-hydroxyacyl-CoA dehydrogenase: IWH25_06230.
(28) Acetoacetyl-CoA <=> Acetyl-CoA. 2 Acetyl-CoA <=> CoA + Acetoacetyl-CoA (R00238, EC 2.3.1.16, 2.3.1.9). Catalysed by acetyl-CoA C-acetyltransferase: IWH25_03940, IWH25_06205, IWH25_08875; acetyl-CoA acyltransferase: IWH25_06235.

[Reaction sequence 3 (genes listed for only part of it)]
(1) GTP <=> Formamidopyrimidine nucleoside triphosphate. GTP + H2O <=> Formamidopyrimidine nucleoside triphosphate (R00428, EC 3.5.4.16). Catalysed by GTP cyclohydrolase IA: folE (IWH25_05820); GTP cyclohydrolase IB: IWH25_17160.
(2) Formamidopyrimidine nucleoside triphosphate <=> 2,5-Diaminopyrimidine nucleoside triphosphate. Formamidopyrimidine nucleoside triphosphate + H2O <=> 2,5-Diaminopyrimidine nucleoside triphosphate + Formate (R05046, EC 3.5.4.16). Catalysed by GTP cyclohydrolase IA: folE; GTP cyclohydrolase IB: IWH25_17160.
(3) 2,5-Diaminopyrimidine nucleoside triphosphate <=> 2,5-Diamino-6-(5'-triphosphoryl-3',4'-trihydroxy-2'-oxopentyl)-amino-4-oxopyrimidine (R05048, EC 3.5.4.16). Catalysed by GTP cyclohydrolase IA: folE; GTP cyclohydrolase IB: IWH25_17160.
(4) 2,5-Diamino-6-(5'-triphosphoryl-3',4'-trihydroxy-2'-oxopentyl)-amino-4-oxopyrimidine <=> 7,8-Dihydroneopterin 3'-triphosphate. 7,8-Dihydroneopterin 3'-triphosphate + H2O <=> 2,5-Diamino-6-(5'-triphosphoryl-3',4'-trihydroxy-2'-oxopentyl)-amino-4-oxopyrimidine (R04639, EC 3.5.4.16). Catalysed by GTP cyclohydrolase IA: folE; GTP cyclohydrolase IB: IWH25_17160.
(5) 7,8-Dihydroneopterin 3'-triphosphate <=> Dihydroneopterin phosphate. 7,8-Dihydroneopterin 3'-triphosphate + H2O <=> Dihydroneopterin phosphate + Diphosphate (R04638, EC 3.6.1.67). Catalysed by dihydroneopterin triphosphate diphosphatase: nudB (IWH25_07235).
(6) Dihydroneopterin phosphate <=> 7,8-Dihydroneopterin. Reaction R04621. No gene is listed for this step.
(7) 7,8-Dihydroneopterin <=> 6-(Hydroxymethyl)-7,8-dihydropterin. 7,8-Dihydroneopterin <=> Glycolaldehyde + 6-(Hydroxymethyl)-7,8-dihydropterin (R03504, EC 4.1.2.25). Catalysed by 7,8-dihydroneopterin aldolase/epimerase/oxygenase: IWH25_00630.
(8) 6-(Hydroxymethyl)-7,8-dihydropterin <=> 6-Hydroxymethyl-7,8-dihydropterin diphosphate. ATP + 6-(Hydroxymethyl)-7,8-dihydropterin <=> AMP + 6-Hydroxymethyl-7,8-dihydropterin diphosphate (R03503, EC 2.7.6.3). Catalysed by 2-amino-4-hydroxy-6-hydroxymethyldihydropteridine diphosphokinase: folK (IWH25_17790).
(9) From the product of step 7: 6-(Hydroxymethyl)-7,8-dihydropterin <=> Dihydropteroate. 6-(Hydroxymethyl)-7,8-dihydropterin + 4-Aminobenzoate <=> Dihydropteroate + H2O (R03066, EC 2.5.1.15). Catalysed by dihydropteroate synthase: folP (IWH25_16035).
(10) From the product of step 8: 6-Hydroxymethyl-7,8-dihydropterin diphosphate <=> Dihydropteroate. 6-Hydroxymethyl-7,8-dihydropterin diphosphate + 4-Aminobenzoate <=> Diphosphate + Dihydropteroate (R03067, EC 2.5.1.15). Catalysed by dihydropteroate synthase: folP.
(11) Dihydropteroate <=> Dihydrofolate. ATP + Dihydropteroate + L-Glutamate <=> ADP + Orthophosphate + Dihydrofolate (R02237, EC 6.3.2.12, 6.3.2.17). Catalysed by dihydrofolate synthase / folylpolyglutamate synthase: folC (IWH25_16755).
(12) Dihydrofolate <=> Tetrahydrofolate. Tetrahydrofolate + NAD+ <=> Dihydrofolate + NADH + H+ (R00936, EC 1.5.1.3). Catalysed by dihydrofolate reductase: folA (IWH25_06890). Alternatively: Tetrahydrofolate + NADP+ <=> Dihydrofolate + NADPH + H+ (R00939, EC 1.5.1.3). Catalysed by dihydrofolate reductase: folA.

[Reaction sequence 4]
(1) Acetyl-CoA + Oxaloacetate <=> Citrate. Citrate + CoA <=> Acetyl-CoA + H2O + Oxaloacetate (R00351, EC 2.3.3.1). Catalysed by citrate synthase: IWH25_05285, gltA (IWH25_14920).
(2) Citrate <=> Isocitrate. Citrate <=> cis-Aconitate + H2O (R01325, EC 4.2.1.3). Catalysed by aconitate hydratase 2 / 2-methylisocitrate dehydratase: IWH25_10615. Then: Isocitrate <=> cis-Aconitate + H2O (R01900, EC 4.2.1.3). Catalysed by aconitate hydratase 2 / 2-methylisocitrate dehydratase: IWH25_10615. Alternatively: Citrate <=> Isocitrate (R01324, EC 4.2.1.3). Catalysed by aconitate hydratase 2 / 2-methylisocitrate dehydratase: IWH25_10615.
(3) Isocitrate <=> 2-Oxoglutarate. Isocitrate + NADP+ <=> Oxalosuccinate + NADPH + H+ (R01899, EC 1.1.1.42). Catalysed by isocitrate dehydrogenase: icd (IWH25_17445), IWH25_17455. Then: Oxalosuccinate <=> 2-Oxoglutarate + CO2 (R00268, EC 1.1.1.42). Catalysed by isocitrate dehydrogenase: icd, IWH25_17455. Alternatively: Isocitrate + NADP+ <=> 2-Oxoglutarate + CO2 + NADPH + H+ (R00267, EC 1.1.1.42). Catalysed by isocitrate dehydrogenase: icd, IWH25_17455.
(4) 2-Oxoglutarate + Enzyme N6-(lipoyl)lysine => [Dihydrolipoyllysine-residue succinyltransferase] S-succinyldihydrolipoyllysine. 2-Oxoglutarate + Thiamin diphosphate <=> 3-Carboxy-1-hydroxypropyl-ThPP + CO2 (R00621, EC 1.2.4.2). Catalysed by 2-oxoglutarate dehydrogenase E1 component: IWH25_14915. Then: 3-Carboxy-1-hydroxypropyl-ThPP + Enzyme N6-(lipoyl)lysine <=> [Dihydrolipoyllysine-residue succinyltransferase] S-succinyldihydrolipoyllysine + Thiamin diphosphate (R03316, EC 1.2.4.2). Catalysed by 2-oxoglutarate dehydrogenase E1 component: IWH25_14915. Alternatively: 2-Oxoglutarate + Enzyme N6-(lipoyl)lysine <=> [Dihydrolipoyllysine-residue succinyltransferase] S-succinyldihydrolipoyllysine + CO2 (R01700, EC 1.2.4.2). Catalysed by 2-oxoglutarate dehydrogenase E1 component: IWH25_14915.
(5) [Dihydrolipoyllysine-residue succinyltransferase] S-succinyldihydrolipoyllysine => Succinyl-CoA + Enzyme N6-(dihydrolipoyl)lysine. Succinyl-CoA + Enzyme N6-(dihydrolipoyl)lysine <=> CoA + [Dihydrolipoyllysine-residue succinyltransferase] S-succinyldihydrolipoyllysine (R02570, EC 2.3.1.61). Catalysed by 2-oxoglutarate dehydrogenase E2 component (dihydrolipoamide succinyltransferase): odhB (IWH25_14910).
(6) Enzyme N6-(dihydrolipoyl)lysine <=> Enzyme N6-(lipoyl)lysine. Enzyme N6-(dihydrolipoyl)lysine + NAD+ <=> Enzyme N6-(lipoyl)lysine + NADH + H+ (R07618, EC 1.8.1.4). Catalysed by dihydrolipoyl dehydrogenase: lpdA (IWH25_00035), lpdA (IWH25_14905).
(7) Succinyl-CoA <=> Succinate. ATP + Succinate + CoA <=> ADP + Orthophosphate + Succinyl-CoA (R00405, EC 6.2.1.5). Catalysed by succinyl-CoA synthetase alpha subunit: sucD (IWH25_18130); succinyl-CoA synthetase beta subunit: sucC (IWH25_18135).
(8) Succinate <=> Fumarate. Quinone + Succinate <=> Hydroquinone + Fumarate (R02164, EC 1.3.5.1). Catalysed by succinate dehydrogenase flavoprotein subunit: sdhA (IWH25_14935); succinate dehydrogenase iron-sulfur subunit: IWH25_14930; succinate dehydrogenase cytochrome b subunit: sdhC (IWH25_14945); succinate dehydrogenase membrane anchor subunit: sdhD (IWH25_14940).
(9) Fumarate <=> (S)-Malate. (S)-Malate <=> Fumarate + H2O (R01082, EC 4.2.1.2). Catalysed by fumarate hydratase, class I: IWH25_11360; fumarate hydratase, class II: fumC (IWH25_14685).
(10) (S)-Malate <=> Oxaloacetate. (S)-Malate + NAD+ <=> Oxaloacetate + NADH + H+ (R00342, EC 1.1.1.37). Catalysed by malate dehydrogenase: IWH25_14955.

[Reaction sequence 5]
(1) Pyruvate <=> (S)-2-Acetolactate. (S)-2-Acetolactate + CO2 <=> 2 Pyruvate (R00226, EC 2.2.1.6). Catalysed by acetolactate synthase I/II/III large subunit: IWH25_05290, ilvB (IWH25_16860), ilvB (IWH25_17220); acetolactate synthase I/III small subunit: ilvN (IWH25_16855), ilvN (IWH25_17215).
(2) (S)-2-Acetolactate <=> 3-Hydroxy-3-methyl-2-oxobutanoic acid (R05071, EC 1.1.1.86). Catalysed by ketol-acid reductoisomerase: ilvC (IWH25_17210).
(3) 3-Hydroxy-3-methyl-2-oxobutanoic acid => (R)-2,3-Dihydroxy-3-methylbutanoate. (R)-2,3-Dihydroxy-3-methylbutanoate + NADP+ <=> 3-Hydroxy-3-methyl-2-oxobutanoic acid + NADPH + H+ (R04440, EC 1.1.1.86). Catalysed by ketol-acid reductoisomerase: ilvC.
Alternative to steps 2-3: (S)-2-Acetolactate => (R)-2,3-Dihydroxy-3-methylbutanoate. (R)-2,3-Dihydroxy-3-methylbutanoate + NADP+ <=> (S)-2-Acetolactate + NADPH + H+ (R04439, EC 1.1.1.86). Catalysed by ketol-acid reductoisomerase: ilvC.
(4) (R)-2,3-Dihydroxy-3-methylbutanoate <=> 3-Methyl-2-oxobutanoic acid. (R)-2,3-Dihydroxy-3-methylbutanoate <=> 3-Methyl-2-oxobutanoic acid + H2O (R04441, EC 4.2.1.9). Catalysed by dihydroxy-acid dehydratase: ilvD (IWH25_02315).
(5) 3-Methyl-2-oxobutanoic acid <=> L-Valine. L-Valine + 2-Oxoglutarate <=> 3-Methyl-2-oxobutanoic acid + L-Glutamate (R01214, EC 2.6.1.42). Catalysed by branched-chain amino acid aminotransferase: IWH25_08150.
(6) New starting compound: 2-Oxobutanoate <=> (S)-2-Aceto-2-hydroxybutanoate. Pyruvate + 2-Oxobutanoate <=> (S)-2-Aceto-2-hydroxybutanoate + CO2 (R08648, EC 2.2.1.6). Catalysed by acetolactate synthase I/II/III large subunit: IWH25_05290, ilvB; acetolactate synthase I/III small subunit: ilvN.
(7) (S)-2-Aceto-2-hydroxybutanoate <=> (R)-3-Hydroxy-3-methyl-2-oxopentanoate (R05069, EC 1.1.1.86). Catalysed by ketol-acid reductoisomerase: ilvC.
(8) (R)-3-Hydroxy-3-methyl-2-oxopentanoate => (R)-2,3-Dihydroxy-3-methylpentanoate. (R)-2,3-Dihydroxy-3-methylpentanoate + NADP+ <=> (R)-3-Hydroxy-3-methyl-2-oxopentanoate + NADPH + H+ (R05068, EC 1.1.1.86). Catalysed by ketol-acid reductoisomerase: ilvC.
(9) (R)-2,3-Dihydroxy-3-methylpentanoate <=> (S)-3-Methyl-2-oxopentanoic acid. (R)-2,3-Dihydroxy-3-methylpentanoate <=> (S)-3-Methyl-2-oxopentanoic acid + H2O (R05070, EC 4.2.1.9). Catalysed by dihydroxy-acid dehydratase: ilvD.
(10) (S)-3-Methyl-2-oxopentanoic acid <=> L-Isoleucine. L-Isoleucine + 2-Oxoglutarate <=> (S)-3-Methyl-2-oxopentanoic acid + L-Glutamate (R02199, EC 2.6.1.42). Catalysed by branched-chain amino acid aminotransferase: IWH25_08150.

[Reaction sequence 6]
(1) 5-Phospho-alpha-D-ribose 1-diphosphate + L-Glutamine <=> 5-Phosphoribosylamine. 5-Phosphoribosylamine + Diphosphate + L-Glutamate <=> L-Glutamine + 5-Phospho-alpha-D-ribose 1-diphosphate + H2O (R01072, EC 2.4.2.14). Catalysed by amidophosphoribosyltransferase: purF (IWH25_16740).
(2) 5-Phosphoribosylamine <=> 5'-Phosphoribosylglycinamide. ATP + 5-Phosphoribosylamine + Glycine <=> ADP + Orthophosphate + 5'-Phosphoribosylglycinamide (R04144, EC 6.3.4.13). Catalysed by phosphoribosylamine---glycine ligase: purD (IWH25_06865).
(3) 5'-Phosphoribosylglycinamide <=> 5'-Phosphoribosyl-N-formylglycinamide. 10-Formyltetrahydrofolate + 5'-Phosphoribosylglycinamide <=> Tetrahydrofolate + 5'-Phosphoribosyl-N-formylglycinamide (R04325, EC 2.1.2.2). Catalysed by phosphoribosylglycinamide formyltransferase 1: IWH25_17630.
(4) 5'-Phosphoribosyl-N-formylglycinamide <=> 2-(Formamido)-N1-(5'-phosphoribosyl)acetamidine. ATP + 5'-Phosphoribosyl-N-formylglycinamide + L-Glutamine + H2O <=> ADP + Orthophosphate + 2-(Formamido)-N1-(5'-phosphoribosyl)acetamidine + L-Glutamate (R04463, EC 6.3.5.3). Catalysed by phosphoribosylformylglycinamidine synthase: purL (IWH25_10430).
(5) 2-(Formamido)-N1-(5'-phosphoribosyl)acetamidine <=> Aminoimidazole ribotide. ATP + 2-(Formamido)-N1-(5'-phosphoribosyl)acetamidine <=> ADP + Orthophosphate + Aminoimidazole ribotide (R04208, EC 6.3.3.1). Catalysed by phosphoribosylformylglycinamidine cyclo-ligase: purM (IWH25_17770).
(6) Aminoimidazole ribotide <=> 5-Carboxyamino-1-(5-phospho-D-ribosyl)imidazole. ATP + Aminoimidazole ribotide + HCO3- <=> ADP + Orthophosphate + 5-Carboxyamino-1-(5-phospho-D-ribosyl)imidazole (R07404, EC 6.3.4.18). Catalysed by 5-(carboxyamino)imidazole ribonucleotide synthase: IWH25_18945.
(7) 5-Carboxyamino-1-(5-phospho-D-ribosyl)imidazole <=> 1-(5-Phospho-D-ribosyl)-5-amino-4-imidazolecarboxylate (R07405, EC 5.4.99.18). Catalysed by 5-(carboxyamino)imidazole ribonucleotide mutase: purE (IWH25_00005).
(8) 1-(5-Phospho-D-ribosyl)-5-amino-4-imidazolecarboxylate <=> 1-(5'-Phosphoribosyl)-5-amino-4-(N-succinocarboxamide)-imidazole. ATP + 1-(5-Phospho-D-ribosyl)-5-amino-4-imidazolecarboxylate + L-Aspartate <=> ADP + Orthophosphate + 1-(5'-Phosphoribosyl)-5-amino-4-(N-succinocarboxamide)-imidazole (R04591, EC 6.3.2.6). Catalysed by phosphoribosylaminoimidazole-succinocarboxamide synthase: IWH25_00310.
(9) 1-(5'-Phosphoribosyl)-5-amino-4-(N-succinocarboxamide)-imidazole <=> 1-(5'-Phosphoribosyl)-5-amino-4-imidazolecarboxamide. 1-(5'-Phosphoribosyl)-5-amino-4-(N-succinocarboxamide)-imidazole <=> Fumarate + 1-(5'-Phosphoribosyl)-5-amino-4-imidazolecarboxamide (R04559, EC 4.3.2.2). Catalysed by adenylosuccinate lyase: purB (IWH25_08195).
(10) 1-(5'-Phosphoribosyl)-5-amino-4-imidazolecarboxamide <=> 1-(5'-Phosphoribosyl)-5-formamido-4-imidazolecarboxamide. 10-Formyltetrahydrofolate + 1-(5'-Phosphoribosyl)-5-amino-4-imidazolecarboxamide <=> Tetrahydrofolate + 1-(5'-Phosphoribosyl)-5-formamido-4-imidazolecarboxamide (R04560, EC 2.1.2.3). Catalysed by phosphoribosylaminoimidazolecarboxamide formyltransferase / IMP cyclohydrolase: purH (IWH25_06870).
(11) 1-(5'-Phosphoribosyl)-5-formamido-4-imidazolecarboxamide <=> IMP. IMP + H2O <=> 1-(5'-Phosphoribosyl)-5-formamido-4-imidazolecarboxamide (R01127, EC 3.5.4.10). Catalysed by phosphoribosylaminoimidazolecarboxamide formyltransferase / IMP cyclohydrolase: purH.

[Reaction sequence 7]
(1) L-Glutamate <=> L-Glutamyl-tRNA(Glu). tRNA(Glu) + L-Glutamate + ATP <=> L-Glutamyl-tRNA(Glu) + Diphosphate + AMP (R05578, EC 6.1.1.17). Catalysed by glutamyl-tRNA synthetase: gltX (IWH25_14095).
(2) L-Glutamyl-tRNA(Glu) <=> (S)-4-Amino-5-oxopentanoate. L-Glutamyl-tRNA(Glu) + NADPH + H+ <=> (S)-4-Amino-5-oxopentanoate + tRNA(Glu) + NADP+ (R04109, EC 1.2.1.70). Catalysed by glutamyl-tRNA reductase: IWH25_06725.
(3) (S)-4-Amino-5-oxopentanoate <=> 5-Aminolevulinate. 5-Aminolevulinate <=> (S)-4-Amino-5-oxopentanoate (R02272, EC 5.4.3.8). Catalysed by glutamate-1-semialdehyde 2,1-aminomutase: hemL (IWH25_02485).
(4) 5-Aminolevulinate <=> Porphobilinogen. 2 5-Aminolevulinate <=> Porphobilinogen + 2 H2O (R00036, EC 4.2.1.24). Catalysed by porphobilinogen synthase: hemB (IWH25_07165).
(5) Porphobilinogen <=> Hydroxymethylbilane. 4 Porphobilinogen + H2O <=> Hydroxymethylbilane + 4 Ammonia (R00084, EC 2.5.1.61). Catalysed by hydroxymethylbilane synthase: hemC (IWH25_06830).
(6) Hydroxymethylbilane <=> Uroporphyrinogen III. Hydroxymethylbilane <=> Uroporphyrinogen III + H2O (R03165, EC 4.2.1.75). Catalysed by uroporphyrinogen-III synthase: IWH25_06835.
(7) Uroporphyrinogen III <=> Coproporphyrinogen III. Uroporphyrinogen III <=> Coproporphyrinogen III + 4 CO2 (R03197, EC 4.1.1.37). Catalysed by uroporphyrinogen decarboxylase: IWH25_03305.
(8) Coproporphyrinogen III <=> Protoporphyrinogen IX. Coproporphyrinogen III + Oxygen <=> Protoporphyrinogen IX + 2 CO2 + 2 H2O (R03220, EC 1.3.3.3). Catalysed by coproporphyrinogen III oxidase: hemF (IWH25_06860). Alternatively: Coproporphyrinogen III + 2 S-Adenosyl-L-methionine <=> Protoporphyrinogen IX + 2 CO2 + 2 L-Methionine + 2 5'-Deoxyadenosine (R06895, EC 1.3.98.3). Catalysed by oxygen-independent coproporphyrinogen III oxidase: hemN (IWH25_15830).

This pathway is Metabolic pathways - Azospira restricta.
KEGG pathway ares01100
Class: Pathway map
